PPU_AU1 (Devlin-Moyer/macaw): Valine, leucine and isoleucine degradation
Organism: Pseudomonas putida KT2440
3 reactions and 4 genes.
The model file names no subsystems; reactions are grouped by the subsystem or pathway that their identifiers have in BiGG, VMH, KEGG or MetaCyc, so a group may be only a fragment of its pathway.

1. 2-oxoisovalerate dehydrogenase (acylating; 3-methyl-2-oxobutanoate) (OIVD2), EC 1.2.1.25
   3-Methyl-2-oxobutanoate + NAD+ + CoA -> CO2 + Isobutyryl-CoA + NADH  (cytoplasm)
   Genes: PP_4401 and PP_4402 and PP_4403 and PP_4404

2. 2-oxoisovalerate dehydrogenase (acylating; 3-methyl-2-oxopentanoate) (OIVD3), EC 1.2.1, 1.2.1.25
   NAD+ + CoA + (S)-3-Methyl-2-oxopentanoate -> CO2 + 2-Methylbutanoyl-CoA + NADH  (cytoplasm)
   Genes: PP_4401 and PP_4402 and PP_4403 and PP_4404

3. 2-oxoisovalerate dehydrogenase (acylating; 4-methyl-2-oxopentaoate) (OIVD1r), EC 1.2.1, 1.2.1.25
   4-Methyl-2-oxopentanoate + NAD+ + CoA <-> CO2 + Isovaleryl-CoA + NADH  (cytoplasm)
   Genes: PP_4401 and PP_4402 and PP_4403 and PP_4404

Genes: PP_4401, PP_4402, PP_4403, PP_4404